One subsystem of Path2Models BMID000000140787, a genome-scale metabolic model of Dyadobacter fermentans (strain ATCC 700827 / DSM 18053 / NS114): 2 reactions.
The model assigns no subsystems; reactions are grouped by the KEGG pathway of their KEGG reaction, so a group may be only a fragment of its pathway. Arrows are two-way because the pipeline did not curate directions.

1. geranyl-diphosphate diphosphate-lyase [(3S)-linalool-forming], EC 4.2.3.-, 4.2.3.25
   Geranyl diphosphate + H2O <=> diphosphate(3-) + (S)-linalool  (intracellular)
   KEGG R07631

2. geranyl-diphosphate diphosphate-lyase [(3R)-linalool-forming], EC 4.2.3.26
   Geranyl diphosphate + H2O <=> diphosphate(3-) + (R)-linalool  (intracellular)
   KEGG R07632

Subsystem: Monoterpenoid biosynthesis